Pathway: Cyanoamino acid metabolism - Ralstonia pickettii 12D
KEGG pathway rpf00460
Organism: Ralstonia pickettii 12D (Prokaryotes > Bacteria > Betaproteobacteria > Ralstonia)
Genes are placed on KEGG's reference pathway by orthology. The organism may not use every step.
Class: Metabolism > Metabolism of other amino acids

Reactions
L-Asparagine => L-Aspartate. L-Asparagine + H2O <=> L-Aspartate + Ammonia (R00485, EC 3.5.1.1). Catalysed by L-asparaginase: Rpic12D_1242; L-asparaginase / beta-aspartyl-peptidase: Rpic12D_1317.
3-Cyano-L-alanine => gamma-Glutamyl-beta-cyanoalanine. 3-Cyano-L-alanine + L-Glutamate <=> gamma-Glutamyl-beta-cyanoalanine + H2O (R03970, EC 2.3.2.2). Catalysed by gamma-glutamyltranspeptidase / glutathione hydrolase: Rpic12D_2362, Rpic12D_4409.
3-Aminopropiononitrile => gamma-Glutamyl-beta-aminopropiononitrile. 3-Aminopropiononitrile + L-Glutamate <=> gamma-Glutamyl-beta-aminopropiononitrile + H2O (R03971, EC 2.3.2.2). Catalysed by gamma-glutamyltranspeptidase / glutathione hydrolase: Rpic12D_2362, Rpic12D_4409.
Glycine <=> L-Serine. 5,10-Methylenetetrahydrofolate + Glycine + H2O <=> Tetrahydrofolate + L-Serine (R00945, EC 2.1.2.1). Catalysed by glycine hydroxymethyltransferase: Rpic12D_0722.
